Citric acid cycle in Lachnoclostridium nov ERR1022405
Subsystem of AGORA2 Lachnoclostridium nov ERR1022405, a genome-scale metabolic model of Lachnoclostridium nov ERR1022405, version 2.01. It holds 8 reactions and 5 genes.
Reactions are grouped by the subsystem they have in other AGORA2 strains.

- Citrate + CoA + H+ <-> Acetyl-CoA + H2O + Oxaloacetate in the cytoplasm. Oxaloacetate synthase, reversible (EC 2.3.3.1, 2.3.3.3, 4.1.3.7), encoded by ERR1022405.contigs.RAST.CDS.371. MetaNetX MNXR1298.
- ATP + Oxaloacetate <-> ADP + CO2 + Phosphoenolpyruvate in the cytoplasm. phosphoenolpyruvate carboxykinase (EC 4.1.1.49), encoded by ERR1022405.contigs.RAST.CDS.288. MetaNetX MNXR4383.
- Fumarate + Menaquinol 8 -> Menaquinone 8 + Succinate in the cytoplasm. fumarate reductase (EC 1.3.99.1), encoded by unknown genes and ERR1022405.contigs.RAST.CDS.857 and unknown genes. MetaNetX MNXR26704.
- FAD + Succinate <-> FADH2 + Fumarate in the cytoplasm. succinate dehydrogenase (EC 1.3.5.2), encoded by ERR1022405.contigs.RAST.CDS.857. MetaNetX MNXR82874.
- 2-Demethylmenaquinol 8 + Fumarate -> 2-Demethylmenaquinone 8 + Succinate in the cytoplasm. fumarate reductase (EC 1.3.99.1), encoded by unknown genes and ERR1022405.contigs.RAST.CDS.857. MetaNetX MNXR69006.
- Ubiquinone-8 + Succinate -> Fumarate + Ubiquinol-8 in the cytoplasm. succinate dehydrogenase (irreversible) (EC 1.3.5.2), encoded by unknown gene and ERR1022405.contigs.RAST.CDS.857 and unknown genes. MetaNetX MNXR69008.
- Fumarate + Ubiquinol-8 -> Ubiquinone-8 + Succinate in the cytoplasm. fumarate reductase (EC 1.3.99.1), no gene assigned.
- Fumarate + H2O <-> L-malate in the cytoplasm. Fumarase (EC 4.2.1.2), encoded by ERR1022405.contigs.RAST.CDS.1108 or ERR1022405.contigs.RAST.CDS.1109. Rhea 12463; KEGG R01082; MetaNetX MNXR99705.